Organism: Bacteroides plebeius
Category: Metabolite Pathway / Metabolic
Propagated by homology from SMP0002118

## Summary
L-threonine is degrade into methylglyoxal (pyruvaldehyde) by first reacting with a NDA dependent threonine dehydrogenase resulting in the release of a hydrogen ion, an NADH and a 2-amino-3-oxobutanoate. The latter compound reacts spontaneously with a hydrogen ion resulting in the release of a carbon dioxide and a aminoacetone. The aminoacetone in turn reacts with an oxygen and a water molecule through an aminoacetone oxidase resulting in the release of a hydrogen peroxide, ammonium and a methylglyoxal which can then be incorporated in the methylglyoxal degradation pathways.

Pathway: L-Threonine Degradation to Methylglyoxal (SMP0499791)